1490.0 (lanl/friendlyNets): Riboflavin metabolism
Organism: Paraclostridium bifermentans
9 reactions and 5 genes.
The model file names no subsystems; reactions are grouped by the subsystem or pathway that their identifiers have in BiGG, VMH, KEGG or MetaCyc, so a group may be only a fragment of its pathway.

reaction | equation | compartment | EC | gene rule | PMID
rxn05040_c0: D-ribulose 5-phosphate formate-lyase (L-3,4-dihydroxybutan-2-one 4-phosphate-forming) | D-Ribulose5-phosphate → Formate + 3-4-dihydroxy-2-butanone4-phosphate + H+ | cytosol | 4.1.99.12 | WP_150885362.1 | -
rxn03080_c0: 5-amino-6-(D-ribitylamino)uracil butanedionetransferase | 4--1-D-Ribitylamino-5-aminouracil + 3-4-dihydroxy-2-butanone4-phosphate → 6-7-Dimethyl-8--1-D-ribityllumazine + 2 H2O + Phosphate + H+ | cytosol | 2.5.1.78 | WP_150885365.1 | -
rxn00048_c0: 6,7-Dimethyl-8-(1-D-ribityl)lumazine:6,7-dimethyl-8-(1-D-ribityl)lumazine 2,3-butanediyltransferase | H+ + 2 6-7-Dimethyl-8--1-D-ribityllumazine → Riboflavin + 4--1-D-Ribitylamino-5-aminouracil | cytosol | 2.5.1.9 | WP_150885359.1 | -
rxn00392_c0: ATP:riboflavin 5'-phosphotransferase | Riboflavin + ATP → FMN + ADP + H+ | cytosol | 2.7.1.26 | WP_021428771.1 | -
rxn00122_c0: ATP:FMN adenylyltransferase | ATP + FMN → FAD + PPi | cytosol | 2.7.7.2 | WP_021428771.1 | -
rxn00300_c0: GTP 7,8-8,9-dihydrolase (diphosphate-forming) | GTP + 3 H2O → 2,5-Diamino-6-(5'-phosphoribosylamino)-4-pyrimidineone + PPi + Formate + 3 H+ | cytosol | 3.5.4.25 | WP_150885362.1 | -
rxn02475_c0: 2,5-Diamino-6-hydroxy-4-(5-phosphoribosylamino)-pyrimidine 2-aminohydrolase | H2O + H+ + 2,5-Diamino-6-(5'-phosphoribosylamino)-4-pyrimidineone → 5-Amino-6--5-phosphoribosylaminouracil + NH3 | cytosol | 3.5.4.26 | WP_150885356.1 | -
rxn02474_c0: 5-amino-6-(5-phosphoribitylamino)uracil:NADP+ 1'-oxidoreductase | 5-Amino-6--5-phosphoribitylaminouracil + NADP ⇌ NADPH + H+ + 5-Amino-6--5-phosphoribosylaminouracil | cytosol | 1.1.1.193 | WP_150885356.1 | -
rxn10506_c0: 2,5-diamino-6-ribitylamino-4(3H)-pyrimidinone 5'-phosphate deaminase | 2,5-diamino-6-ribitylamino-4(3H)-pyrimidinone 5'-phosphate + H2O + H+ → NH3 + 5-Amino-6--5-phosphoribitylaminouracil | cytosol | 3.5.4.- | WP_150885356.1 | -